Pathway: Metabolic pathways - Bacillus subtilis subsp. subtilis 6051-HGW (part 4 of 8)
KEGG pathway bsh01100
Organism: Bacillus subtilis subsp. subtilis 6051-HGW (Prokaryotes > Bacteria > Bacilli > Bacillus)
Derived from the reference map by orthology, which does not show that the pathway is active here.

## Proline metabolism (module M00972, complete in this genome)
Step 2: L-Glutamate 5-semialdehyde <=> (S)-1-Pyrroline-5-carboxylate. L-Glutamate 5-semialdehyde <=> (S)-1-Pyrroline-5-carboxylate + H2O (R03314). Non-enzymatic.
Step 3: (S)-1-Pyrroline-5-carboxylate <=> L-Proline. L-Proline + NAD+ <=> (S)-1-Pyrroline-5-carboxylate + NADH + H+ (R01248, EC 1.5.1.2). Catalysed by pyrroline-5-carboxylate reductase: proG (BSU6051_12910), proH (BSU6051_18480), proI (BSU6051_23800). Alternatively: L-Proline + NADP+ <=> (S)-1-Pyrroline-5-carboxylate + NADPH + H+ (R01251, EC 1.5.1.2). Catalysed by pyrroline-5-carboxylate reductase: proG, proH, proI.
Step 4: L-Proline <=> (S)-1-Pyrroline-5-carboxylate. L-Proline + Quinone <=> (S)-1-Pyrroline-5-carboxylate + Hydroquinone (R01253, EC 1.5.5.2). Catalysed by proline dehydrogenase: ycgM (BSU6051_03200), fadM (BSU6051_32850).

## Guanine ribonucleotide degradation, GMP => Urate (module M00959, complete in this genome)
Step 1: GMP <=> Guanosine. GMP + H2O <=> Guanosine + Orthophosphate (R01227, EC 3.1.3.5). Catalysed by 2',3'-cyclic-nucleotide 2'-phosphodiesterase / 3'-nucleotidase / 5'-nucleotidase: yfkN.
Step 2: Guanosine <=> Guanine. Guanosine + Orthophosphate <=> Guanine + alpha-D-Ribose 1-phosphate (R02147, EC 2.4.2.1). Catalysed by purine-nucleoside phosphorylase: pupG; purine-nucleoside phosphorylase: deoD; purine-nucleoside/S-methyl-5'-thioadenosine phosphorylase / adenosine deaminase: ylmD.
Step 3: Guanine <=> Xanthine. Guanine + H2O <=> Xanthine + Ammonia (R01676, EC 3.5.4.3). Catalysed by guanine deaminase: guaD (BSU6051_13170).
Step 4: Xanthine <=> Urate. Reaction R02103 (pucD, pucC, pucE), as in step 7 of module M00958.

## Thiamine salvage pathway, HMP/HET => TMP (module M00899, complete in this genome)
Step 1: 5-(2-Hydroxyethyl)-4-methylthiazole <=> 4-Methyl-5-(2-phosphooxyethyl)thiazole. ATP + 5-(2-Hydroxyethyl)-4-methylthiazole <=> ADP + 4-Methyl-5-(2-phosphooxyethyl)thiazole (R04448, EC 2.7.1.50). Catalysed by hydroxyethylthiazole kinase: thiM (BSU6051_38300).
Step 2: New starting compound: 4-Amino-5-hydroxymethyl-2-methylpyrimidine <=> 4-Amino-2-methyl-5-(phosphooxymethyl)pyrimidine. ATP + 4-Amino-5-hydroxymethyl-2-methylpyrimidine <=> ADP + 4-Amino-2-methyl-5-(phosphooxymethyl)pyrimidine (R03471, EC 2.7.1.49). Catalysed by hydroxymethylpyrimidine/phosphomethylpyrimidine kinase: thiD.
Step 3: 4-Amino-2-methyl-5-(phosphooxymethyl)pyrimidine <=> 4-Amino-5-hydroxymethyl-2-methylpyrimidine diphosphate. Reaction R04509 (thiD), as in step 7 of module M00895.
Step 4: 4-Amino-5-hydroxymethyl-2-methylpyrimidine diphosphate + 4-Methyl-5-(2-phosphooxyethyl)thiazole <=> Thiamin monophosphate. 4-Amino-5-hydroxymethyl-2-methylpyrimidine diphosphate + 4-Methyl-5-(2-phosphooxyethyl)thiazole <=> Diphosphate + Thiamin monophosphate (R03223, EC 2.5.1.3). Catalysed by thiamine-phosphate pyrophosphorylase: thiE.

## Serine biosynthesis, glycerate-3P => serine (module M00020, complete in this genome)
Step 1: 3-Phospho-D-glycerate <=> 3-Phosphonooxypyruvate. 3-Phospho-D-glycerate + NAD+ <=> 3-Phosphonooxypyruvate + NADH + H+ (R01513, EC 1.1.1.95). Catalysed by D-3-phosphoglycerate dehydrogenase / 2-oxoglutarate reductase: yoaD (BSU6051_18560), serA (BSU6051_23070).
Step 2: 3-Phosphonooxypyruvate <=> O-Phospho-L-serine. O-Phospho-L-serine + 2-Oxoglutarate <=> 3-Phosphonooxypyruvate + L-Glutamate (R04173, EC 2.6.1.52). Catalysed by phosphoserine aminotransferase: serC (BSU6051_10020).
Step 3: O-Phospho-L-serine <=> L-Serine. O-Phospho-L-serine + H2O <=> L-Serine + Orthophosphate (R00582, EC 3.1.3.3). Catalysed by phosphoserine phosphatase: ysaA (BSU6051_28940).

## C10-C20 isoprenoid biosynthesis, bacteria (module M00364, complete in this genome)
Step 1: Dimethylallyl diphosphate + Isopentenyl diphosphate <=> Geranyl diphosphate. Dimethylallyl diphosphate + Isopentenyl diphosphate <=> Diphosphate + Geranyl diphosphate (R01658, EC 2.5.1.1). Catalysed by geranylgeranyl diphosphate synthase, type II: ispA (BSU6051_24280).
Step 2: Geranyl diphosphate + Isopentenyl diphosphate <=> trans,trans-Farnesyl diphosphate. Geranyl diphosphate + Isopentenyl diphosphate <=> Diphosphate + trans,trans-Farnesyl diphosphate (R02003, EC 2.5.1.10). Catalysed by geranylgeranyl diphosphate synthase, type II: ispA.
Step 3: trans,trans-Farnesyl diphosphate + Isopentenyl diphosphate <=> Geranylgeranyl diphosphate. trans,trans-Farnesyl diphosphate + Isopentenyl diphosphate <=> Diphosphate + Geranylgeranyl diphosphate (R02061, EC 2.5.1.29). Catalysed by geranylgeranyl diphosphate synthase, type II: ispA.

## Proline biosynthesis, glutamate => proline (module M00015, complete in this genome)
Step 1: L-Glutamate <=> L-Glutamyl 5-phosphate. ATP + L-Glutamate <=> ADP + L-Glutamyl 5-phosphate (R00239, EC 2.7.2.11). Catalysed by glutamate 5-kinase: proB (BSU6051_13120), proJ (BSU6051_18470).
Step 2: L-Glutamyl 5-phosphate <=> L-Glutamate 5-semialdehyde. L-Glutamate 5-semialdehyde + Orthophosphate + NADP+ <=> L-Glutamyl 5-phosphate + NADPH + H+ (R03313, EC 1.2.1.41). Catalysed by glutamate-5-semialdehyde dehydrogenase: proA (BSU6051_13130).
Step 3: L-Glutamate 5-semialdehyde <=> (S)-1-Pyrroline-5-carboxylate. L-Glutamate 5-semialdehyde <=> (S)-1-Pyrroline-5-carboxylate + H2O (R03314). Non-enzymatic.
Step 4: (S)-1-Pyrroline-5-carboxylate <=> L-Proline. Reaction R01251 (proG, proH, proI), as in step 3 of module M00972.

## Assimilatory nitrate reduction, nitrate => ammonia (module M00531, complete in this genome)
Step 1: Nitrate <=> Nitrite. Nitrite + Acceptor + H2O <=> Nitrate + Reduced acceptor (R00798, EC 1.7.99.-). Catalysed by nitrate reductase / nitrite oxidoreductase, alpha subunit: narG (BSU6051_37280); nitrate reductase / nitrite oxidoreductase, beta subunit: narH (BSU6051_37270); assimilatory nitrate reductase catalytic subunit: nasC (BSU6051_03310); nitrate reductase gamma subunit: narI (BSU6051_37250).
Step 2: Nitrite <=> Ammonia. Ammonia + 3 NAD+ + 2 H2O <=> Nitrite + 3 NADH + 3 H+ (R00787, EC 1.7.1.4). Catalysed by nitrite reductase [NAD(P)H] small subunit: nasE (BSU6051_03290); nitrite reductase [NAD(P)H] large subunit: nasD (BSU6051_03300), nasB (BSU6051_03320). Alternatively: Ammonia + 3 NADP+ + 2 H2O <=> Nitrite + 3 NADPH + 3 H+ (R00789, EC 1.7.1.4). Catalysed by nitrite reductase [NAD(P)H] small subunit: nasE; nitrite reductase [NAD(P)H] large subunit: nasD, nasB.

## Phosphatidylethanolamine (PE) biosynthesis, PA => PS => PE (module M00093, complete in this genome)
Step 1: Phosphatidate <=> CDP-diacylglycerol. CTP + Phosphatidate <=> Diphosphate + CDP-diacylglycerol (R01799, EC 2.7.7.41). Catalysed by phosphatidate cytidylyltransferase: cdsA (BSU6051_16540).
Step 2: CDP-diacylglycerol <=> Phosphatidylserine. CDP-diacylglycerol + L-Serine <=> CMP + Phosphatidylserine (R01800, EC 2.7.8.8). Catalysed by CDP-diacylglycerol---serine O-phosphatidyltransferase: pssA (BSU6051_02270).
Step 3: Phosphatidylserine <=> Phosphatidylethanolamine. Phosphatidylserine <=> Phosphatidylethanolamine + CO2 (R02055, EC 4.1.1.65). Catalysed by phosphatidylserine decarboxylase: psd (BSU6051_02290).

## Arginine biosynthesis, ornithine => arginine (module M00844, complete in this genome)
Step 1: Carbamoyl phosphate + L-Ornithine <=> L-Citrulline. Carbamoyl phosphate + L-Ornithine <=> Orthophosphate + L-Citrulline (R01398, EC 2.1.3.3). Catalysed by ornithine carbamoyltransferase: argF (BSU6051_11250).
Step 2: L-Citrulline + L-Aspartate <=> N-(L-Arginino)succinate. ATP + L-Citrulline + L-Aspartate <=> AMP + Diphosphate + N-(L-Arginino)succinate (R01954, EC 6.3.4.5). Catalysed by argininosuccinate synthase: argG (BSU6051_29450).
Step 3: N-(L-Arginino)succinate <=> L-Arginine + Fumarate. N-(L-Arginino)succinate <=> Fumarate + L-Arginine (R01086, EC 4.3.2.1). Catalysed by argininosuccinate lyase: argH (BSU6051_29440).

## Kanosamine biosynthesis, glucose-6P => kanosamine (module M00877, complete in this genome)
Step 1: D-Glucose 6-phosphate <=> 3-Dehydro-D-glucose 6-phosphate. D-Glucose 6-phosphate + NAD+ <=> 3-Dehydro-D-glucose 6-phosphate + NADH + H+ (R10519, EC 1.1.1.361). Catalysed by glucose-6-phosphate 3-dehydrogenase: ntdC (BSU6051_10530).
Step 2: 3-Dehydro-D-glucose 6-phosphate <=> Kanosamine 6-phosphate. Kanosamine 6-phosphate + 2-Oxoglutarate <=> 3-Dehydro-D-glucose 6-phosphate + L-Glutamate (R10698, EC 2.6.1.104). Catalysed by 3-dehydro-glucose-6-phosphate---glutamate transaminase: ntdA (BSU6051_10550).
Step 3: Kanosamine 6-phosphate <=> Kanosamine. Kanosamine 6-phosphate + H2O <=> Kanosamine + Orthophosphate (R10547, EC 3.1.3.92). Catalysed by kanosamine-6-phosphate phosphatase: ntdB (BSU6051_10540).

## Lipoic acid biosynthesis, animals and bacteria, octanoyl-ACP => dihydrolipoyl-H => dihydrolipoyl-E2 (module M00883, complete in this genome)
Step 1: Octanoyl-[acp] <=> [Glycine cleavage system H]-N6-octanoyl-L-lysine. Octanoyl-[acp] + Glycine cleavage system H <=> [Glycine cleavage system H]-N6-octanoyl-L-lysine + Acyl-carrier protein (R12428, EC 2.3.1.181). Catalysed by lipoyl(octanoyl) transferase: yqhM (BSU6051_24530).
Step 2: [Glycine cleavage system H]-N6-octanoyl-L-lysine <=> Dihydrolipoylprotein. [Glycine cleavage system H]-N6-octanoyl-L-lysine + [Fe-S] cluster scaffold protein carrying a [4Fe-4S]2+ cluster + 2 S-Adenosyl-L-methionine + 2 Reduced [2Fe-2S] ferredoxin + 8 H+ <=> Dihydrolipoylprotein + [Fe-S] cluster scaffold protein + 2 Hydrogen sulfide + 4 Fe2+ + 2 L-Methionine + 2 5'-Deoxyadenosine + 2 Oxidized [2Fe-2S] ferredoxin (R12424, EC 2.8.1.8). Catalysed by lipoyl synthase: lipA (BSU6051_32330).
Step 3: Dihydrolipoylprotein <=> Enzyme N6-(dihydrolipoyl)lysine. Dihydrolipoylprotein + Lipoyl-carrier protein E2 <=> Glycine cleavage system H + Enzyme N6-(dihydrolipoyl)lysine (R12432, EC 2.3.1.204). Catalysed by lipoyl-[GcvH]:protein N-lipoyltransferase: ywfL (BSU6051_37640).

## Cysteine biosynthesis, serine => cysteine (module M00021, complete in this genome)
Step 1: L-Serine <=> O-Acetyl-L-serine. L-Serine + Acetyl-CoA <=> O-Acetyl-L-serine + CoA (R00586, EC 2.3.1.30). Catalysed by serine O-acetyltransferase: cysE (BSU6051_00930).
Step 2: O-Acetyl-L-serine + Hydrogen sulfide <=> L-Cysteine. O-Acetyl-L-serine + Hydrogen sulfide <=> L-Cysteine + Acetate (R00897, EC 2.5.1.47). Catalysed by cysteine synthase: cysK (BSU6051_00730), ytkP (BSU6051_29970).

## GABA biosynthesis, eukaryotes, putrescine => GABA (module M00135, complete in this genome)
Step 1: Putrescine <=> N-Acetylputrescine. Reaction R01156. No gene is listed for this step.
Step 2: N-Acetylputrescine <=> N4-Acetylaminobutanal. N-Acetylputrescine + H2O + Oxygen <=> N4-Acetylaminobutanal + Ammonia + Hydrogen peroxide (R04025, EC 1.4.3.4). Catalysed by monoamine oxidase: yobN (BSU6051_19020).
Step 3: N4-Acetylaminobutanal <=> 4-Acetamidobutanoate. N4-Acetylaminobutanal + NAD+ + H2O <=> 4-Acetamidobutanoate + NADH + H+ (R05050, EC 1.2.1.3). Catalysed by aldehyde dehydrogenase (NAD+): dhaS (BSU6051_19310), ywdH (BSU6051_37960), aldY (BSU6051_38830), aldX (BSU6051_39860).
Step 4: 4-Acetamidobutanoate <=> 4-Aminobutanoate. Reaction R01987. No gene is listed for this step.

## Phosphate acetyltransferase-acetate kinase pathway, acetyl-CoA => acetate (module M00579, complete in this genome)
Step 1: Acetyl-CoA <=> Acetyl phosphate. Acetyl-CoA + Orthophosphate <=> CoA + Acetyl phosphate (R00230, EC 2.3.1.8). Catalysed by phosphate acetyltransferase: pta (BSU6051_37660).
Step 2: Acetyl phosphate <=> Acetate. ATP + Acetate <=> ADP + Acetyl phosphate (R00315, EC 2.7.2.1). Catalysed by acetate kinase: ackA (BSU6051_29470).

## beta-Oxidation (module M00087, partly present)
Step 1: Palmitoyl-CoA <=> trans-Hexadec-2-enoyl-CoA. Reaction R01279. No gene is listed for this step.
Step 2: trans-Hexadec-2-enoyl-CoA <=> (S)-3-Hydroxyhexadecanoyl-CoA. (S)-3-Hydroxyhexadecanoyl-CoA <=> trans-Hexadec-2-enoyl-CoA + H2O (R04738, EC 4.2.1.17). Catalysed by enoyl-CoA hydratase: fadB (BSU6051_28540).
Step 3: (S)-3-Hydroxyhexadecanoyl-CoA <=> 3-Oxopalmitoyl-CoA. (S)-3-Hydroxyhexadecanoyl-CoA + NAD+ <=> 3-Oxopalmitoyl-CoA + NADH + H+ (R04737, EC 1.1.1.35). Catalysed by 3-hydroxyacyl-CoA dehydrogenase: fadN (BSU6051_32840).
Step 4: 3-Oxopalmitoyl-CoA <=> Tetradecanoyl-CoA + Acetyl-CoA. Tetradecanoyl-CoA + Acetyl-CoA <=> CoA + 3-Oxopalmitoyl-CoA (R03991, EC 2.3.1.16). Catalysed by acetyl-CoA acyltransferase: fadA (BSU6051_32830).
Step 5: Tetradecanoyl-CoA <=> trans-Tetradec-2-enoyl-CoA. Reaction R03990. No gene is listed for this step.
Step 6: trans-Tetradec-2-enoyl-CoA <=> (S)-3-Hydroxytetradecanoyl-CoA. (S)-3-Hydroxytetradecanoyl-CoA <=> trans-Tetradec-2-enoyl-CoA + H2O (R04740, EC 4.2.1.17). Catalysed by enoyl-CoA hydratase: fadB.
Step 7: (S)-3-Hydroxytetradecanoyl-CoA <=> 3-Oxotetradecanoyl-CoA. (S)-3-Hydroxytetradecanoyl-CoA + NAD+ <=> 3-Oxotetradecanoyl-CoA + NADH (R04739, EC 1.1.1.35). Catalysed by 3-hydroxyacyl-CoA dehydrogenase: fadN.
Step 8: 3-Oxotetradecanoyl-CoA <=> Lauroyl-CoA + Acetyl-CoA. Lauroyl-CoA + Acetyl-CoA <=> CoA + 3-Oxotetradecanoyl-CoA (R03858, EC 2.3.1.16). Catalysed by acetyl-CoA acyltransferase: fadA.
Step 9: Lauroyl-CoA <=> 2-trans-Dodecenoyl-CoA. Reaction R03857. No gene is listed for this step.
Step 10: 2-trans-Dodecenoyl-CoA <=> (S)-3-Hydroxydodecanoyl-CoA. (S)-3-Hydroxydodecanoyl-CoA <=> 2-trans-Dodecenoyl-CoA + H2O (R04170, EC 4.2.1.17). Catalysed by enoyl-CoA hydratase: fadB.
Step 11: (S)-3-Hydroxydodecanoyl-CoA <=> 3-Oxododecanoyl-CoA. (S)-3-Hydroxydodecanoyl-CoA + NAD+ <=> 3-Oxododecanoyl-CoA + NADH + H+ (R04741, EC 1.1.1.35). Catalysed by 3-hydroxyacyl-CoA dehydrogenase: fadN.
Step 12: 3-Oxododecanoyl-CoA <=> Decanoyl-CoA + Acetyl-CoA. Decanoyl-CoA + Acetyl-CoA <=> CoA + 3-Oxododecanoyl-CoA (R04742, EC 2.3.1.16). Catalysed by acetyl-CoA acyltransferase: fadA.
Step 13: Decanoyl-CoA <=> trans-Dec-2-enoyl-CoA. Reaction R04754. No gene is listed for this step.
Step 14: trans-Dec-2-enoyl-CoA <=> (S)-Hydroxydecanoyl-CoA. (S)-Hydroxydecanoyl-CoA <=> trans-Dec-2-enoyl-CoA + H2O (R04744, EC 4.2.1.17). Catalysed by enoyl-CoA hydratase: fadB.
Step 15: (S)-Hydroxydecanoyl-CoA <=> 3-Oxodecanoyl-CoA. (S)-Hydroxydecanoyl-CoA + NAD+ <=> 3-Oxodecanoyl-CoA + NADH + H+ (R04743, EC 1.1.1.35). Catalysed by 3-hydroxyacyl-CoA dehydrogenase: fadN.
Step 16: 3-Oxodecanoyl-CoA <=> Octanoyl-CoA + Acetyl-CoA. Octanoyl-CoA + Acetyl-CoA <=> CoA + 3-Oxodecanoyl-CoA (R03778, EC 2.3.1.16). Catalysed by acetyl-CoA acyltransferase: fadA.
Step 17: Octanoyl-CoA <=> trans-Oct-2-enoyl-CoA. Reaction R03777. No gene is listed for this step.
Step 18: trans-Oct-2-enoyl-CoA <=> (S)-3-Hydroxyoctanoyl-CoA. (S)-3-Hydroxyoctanoyl-CoA <=> trans-Oct-2-enoyl-CoA + H2O (R04746, EC 4.2.1.17). Catalysed by enoyl-CoA hydratase: fadB.
Step 19: (S)-3-Hydroxyoctanoyl-CoA <=> 3-Oxooctanoyl-CoA. (S)-3-Hydroxyoctanoyl-CoA + NAD+ <=> 3-Oxooctanoyl-CoA + NADH + H+ (R04745, EC 1.1.1.35). Catalysed by 3-hydroxyacyl-CoA dehydrogenase: fadN.
Step 20: 3-Oxooctanoyl-CoA <=> Hexanoyl-CoA + Acetyl-CoA. Hexanoyl-CoA + Acetyl-CoA <=> CoA + 3-Oxooctanoyl-CoA (R04747, EC 2.3.1.16). Catalysed by acetyl-CoA acyltransferase: fadA.
Step 21: Hexanoyl-CoA <=> trans-Hex-2-enoyl-CoA. Hexanoyl-CoA + FAD <=> trans-Hex-2-enoyl-CoA + FADH2 (R04751, EC 1.3.8.1). Catalysed by butyryl-CoA dehydrogenase: acdA (BSU6051_37170).
Step 22: trans-Hex-2-enoyl-CoA <=> (S)-Hydroxyhexanoyl-CoA. Reaction R04749. No gene is listed for this step.
Step 23: (S)-Hydroxyhexanoyl-CoA <=> 3-Oxohexanoyl-CoA. (S)-Hydroxyhexanoyl-CoA + NAD+ <=> 3-Oxohexanoyl-CoA + NADH + H+ (R04748, EC 1.1.1.35). Catalysed by 3-hydroxyacyl-CoA dehydrogenase: fadN.
Step 24: 3-Oxohexanoyl-CoA <=> Butanoyl-CoA + Acetyl-CoA. Acetyl-CoA + Butanoyl-CoA <=> CoA + 3-Oxohexanoyl-CoA (R01177, EC 2.3.1.16, 2.3.1.9). Catalysed by acetyl-CoA C-acetyltransferase: yhfS (BSU6051_10350), mmgA (BSU6051_24170); acetyl-CoA acyltransferase: fadA.
Step 25: Butanoyl-CoA <=> Crotonoyl-CoA. Butanoyl-CoA + FAD <=> FADH2 + Crotonoyl-CoA (R01175, EC 1.3.8.1). Catalysed by butyryl-CoA dehydrogenase: acdA.
Step 26: Crotonoyl-CoA <=> (S)-3-Hydroxybutanoyl-CoA. (S)-3-Hydroxybutanoyl-CoA <=> Crotonoyl-CoA + H2O (R03026, EC 4.2.1.150, 4.2.1.17). Catalysed by short-chain-enoyl-CoA hydratase: yngF (BSU6051_18220); enoyl-CoA hydratase: fadB.
Step 27: (S)-3-Hydroxybutanoyl-CoA <=> Acetoacetyl-CoA. (S)-3-Hydroxybutanoyl-CoA + NAD+ <=> Acetoacetyl-CoA + NADH + H+ (R01975, EC 1.1.1.35). Catalysed by 3-hydroxyacyl-CoA dehydrogenase: fadN.
Step 28: Acetoacetyl-CoA <=> Acetyl-CoA. 2 Acetyl-CoA <=> CoA + Acetoacetyl-CoA (R00238, EC 2.3.1.16, 2.3.1.9). Catalysed by acetyl-CoA C-acetyltransferase: yhfS, mmgA; acetyl-CoA acyltransferase: fadA.

## Heme biosynthesis, plants and bacteria, glutamate => heme (module M00121, partly present)
Step 1: L-Glutamate <=> L-Glutamyl-tRNA(Glu). tRNA(Glu) + L-Glutamate + ATP <=> L-Glutamyl-tRNA(Glu) + Diphosphate + AMP (R05578, EC 6.1.1.24). Catalysed by nondiscriminating glutamyl-tRNA synthetase: gltX (BSU6051_00920).
Step 2: L-Glutamyl-tRNA(Glu) <=> (S)-4-Amino-5-oxopentanoate. Reaction R04109 (hemA), as in step 1 of module M00926.
Step 3: (S)-4-Amino-5-oxopentanoate <=> 5-Aminolevulinate. Reaction R02272 (gsaB, hemL), as in step 2 of module M00926.
Step 4: 5-Aminolevulinate <=> Porphobilinogen. Reaction R00036 (hemB), as in step 3 of module M00926.
Step 5: Porphobilinogen <=> Hydroxymethylbilane. Reaction R00084 (hemC), as in step 4 of module M00926.
Step 6: Hydroxymethylbilane <=> Uroporphyrinogen III. Reaction R03165 (yjjA, hemD, nasF), as in step 5 of module M00926.
Step 7: Uroporphyrinogen III <=> Coproporphyrinogen III. Reaction R03197 (hemE), as in step 6 of module M00926.
Step 8: Coproporphyrinogen III <=> Protoporphyrinogen IX. Coproporphyrinogen III + 2 S-Adenosyl-L-methionine <=> Protoporphyrinogen IX + 2 CO2 + 2 L-Methionine + 2 5'-Deoxyadenosine (R06895, EC 1.3.98.3). Catalysed by oxygen-independent coproporphyrinogen III oxidase: hemZ (BSU6051_09840), hemN (BSU6051_25500).
Step 9: Protoporphyrinogen IX <=> Protoporphyrin. Protoporphyrinogen IX + 3 Oxygen <=> Protoporphyrin + 3 Hydrogen peroxide (R03222, EC 1.3.3.4). Catalysed by protoporphyrinogen/coproporphyrinogen III oxidase: hemY.
Step 10: Protoporphyrin <=> Heme. Protoporphyrin + Fe2+ <=> Heme + 2 H+ (R00310, EC 4.98.1.1). Catalysed by protoporphyrin/coproporphyrin ferrochelatase: hemH.

## Lysine biosynthesis, succinyl-DAP pathway, aspartate => lysine (module M00016, partly present)
Step 1: L-Aspartate <=> 4-Phospho-L-aspartate. Reaction R00480 (yclM, dapG, lysC), as in step 1 of module M00525.
Step 2: 4-Phospho-L-aspartate <=> L-Aspartate 4-semialdehyde. Reaction R02291 (asd), as in step 2 of module M00525.
Step 3: L-Aspartate 4-semialdehyde <=> (2S,4S)-4-Hydroxy-2,3,4,5-tetrahydrodipicolinate. Reaction R10147 (dapA), as in step 3 of module M00525.
Step 4: (2S,4S)-4-Hydroxy-2,3,4,5-tetrahydrodipicolinate <=> 2,3,4,5-Tetrahydrodipicolinate. Reaction R04198 (dapB), as in step 4 of module M00525. Alternatively: Reaction R04199 (dapB), as in step 4 of module M00525.
Step 5: 2,3,4,5-Tetrahydrodipicolinate <=> N-Succinyl-2-L-amino-6-oxoheptanedioate. Reaction R04365. No gene is listed for this step.
Step 6: N-Succinyl-2-L-amino-6-oxoheptanedioate <=> N-Succinyl-LL-2,6-diaminoheptanedioate. N-Succinyl-LL-2,6-diaminoheptanedioate + 2-Oxoglutarate <=> N-Succinyl-2-L-amino-6-oxoheptanedioate + L-Glutamate (R04475, EC 2.6.1.17). Catalysed by acetylornithine/N-succinyldiaminopimelate aminotransferase: argD.
Step 7: N-Succinyl-LL-2,6-diaminoheptanedioate <=> LL-2,6-Diaminoheptanedioate. N-Succinyl-LL-2,6-diaminoheptanedioate + H2O <=> Succinate + LL-2,6-Diaminoheptanedioate (R02734, EC 3.5.1.18). Catalysed by succinyl-diaminopimelate desuccinylase: ytjP (BSU6051_29980).
Step 8: LL-2,6-Diaminoheptanedioate <=> meso-2,6-Diaminoheptanedioate. Reaction R02735 (dapF), as in step 8 of module M00525.
Step 9: meso-2,6-Diaminoheptanedioate <=> L-Lysine. Reaction R00451 (lysA), as in step 9 of module M00525.

## Pimeloyl-ACP biosynthesis, BioC-BioH pathway, malonyl-ACP => pimeloyl-ACP (module M00572, partly present)
Step 1: Malonyl-[acyl-carrier protein] <=> Malonyl-[acp] methyl ester. Reaction R09543. No gene is listed for this step.
Step 2: Malonyl-[acp] methyl ester <=> 3-Ketoglutaryl-[acp] methyl ester. Malonyl-[acp] methyl ester + Malonyl-[acyl-carrier protein] <=> 3-Ketoglutaryl-[acp] methyl ester + CO2 + Acyl-carrier protein (R10115, EC 2.3.1.179). Catalysed by 3-oxoacyl-[acyl-carrier-protein] synthase II: fabF.
Step 3: 3-Ketoglutaryl-[acp] methyl ester <=> 3-Hydroxyglutaryl-[acp] methyl ester. 3-Ketoglutaryl-[acp] methyl ester + NADPH + H+ <=> 3-Hydroxyglutaryl-[acp] methyl ester + NADP+ (R10116, EC 1.1.1.100). Catalysed by 3-oxoacyl-[acyl-carrier protein] reductase: fabG, ymfI, ytkK, yusR.
Step 4: 3-Hydroxyglutaryl-[acp] methyl ester <=> Enoylglutaryl-[acp] methyl ester. 3-Hydroxyglutaryl-[acp] methyl ester <=> Enoylglutaryl-[acp] methyl ester + H2O (R10117, EC 4.2.1.59). Catalysed by 3-hydroxyacyl-[acyl-carrier-protein] dehydratase: fabZ.
Step 5: Enoylglutaryl-[acp] methyl ester <=> Glutaryl-[acp] methyl ester. Enoylglutaryl-[acp] methyl ester + NADPH + H+ <=> Glutaryl-[acp] methyl ester + NADP+ (R10118, EC 1.3.1.10). Catalysed by enoyl-[acyl-carrier protein] reductase I: fabI.
Step 6: Glutaryl-[acp] methyl ester <=> 3-Ketopimeloyl-[acp] methyl ester. Glutaryl-[acp] methyl ester + Malonyl-[acyl-carrier protein] <=> 3-Ketopimeloyl-[acp] methyl ester + CO2 + Acyl-carrier protein (R10119, EC 2.3.1.179). Catalysed by 3-oxoacyl-[acyl-carrier-protein] synthase II: fabF.
Step 7: 3-Ketopimeloyl-[acp] methyl ester <=> 3-Hydroxypimeloyl-[acp] methyl ester. 3-Ketopimeloyl-[acp] methyl ester + NADPH + H+ <=> 3-Hydroxypimeloyl-[acp] methyl ester + NADP+ (R10120, EC 1.1.1.100). Catalysed by 3-oxoacyl-[acyl-carrier protein] reductase: fabG, ymfI, ytkK, yusR.
Step 8: 3-Hydroxypimeloyl-[acp] methyl ester <=> Enoylpimeloyl-[acp] methyl ester. 3-Hydroxypimeloyl-[acp] methyl ester <=> Enoylpimeloyl-[acp] methyl ester + H2O (R10121, EC 4.2.1.59). Catalysed by 3-hydroxyacyl-[acyl-carrier-protein] dehydratase: fabZ.
Step 9: Enoylpimeloyl-[acp] methyl ester <=> Pimeloyl-[acyl-carrier protein] methyl ester. Enoylpimeloyl-[acp] methyl ester + NADPH + H+ <=> Pimeloyl-[acyl-carrier protein] methyl ester + NADP+ (R10122, EC 1.3.1.10). Catalysed by enoyl-[acyl-carrier protein] reductase I: fabI.
Step 10: Pimeloyl-[acyl-carrier protein] methyl ester <=> Pimeloyl-[acyl-carrier protein]. Reaction R09725. No gene is listed for this step.

## Tryptophan biosynthesis, chorismate => tryptophan (module M00023, partly present)
Step 1: Chorismate <=> Anthranilate. Chorismate + Ammonia <=> Anthranilate + Pyruvate + H2O (R00985, EC 4.1.3.27). Catalysed by anthranilate synthase component I: trpE (BSU6051_22680). Alternatively: Chorismate + L-Glutamine <=> Anthranilate + Pyruvate + L-Glutamate (R00986, EC 4.1.3.27). Catalysed by anthranilate synthase component I: trpE.
Step 2: Anthranilate <=> N-(5-Phospho-D-ribosyl)anthranilate. N-(5-Phospho-D-ribosyl)anthranilate + Diphosphate <=> Anthranilate + 5-Phospho-alpha-D-ribose 1-diphosphate (R01073, EC 2.4.2.18). Catalysed by anthranilate phosphoribosyltransferase: trpD (BSU6051_22670).
Step 3: N-(5-Phospho-D-ribosyl)anthranilate <=> 1-(2-Carboxyphenylamino)-1-deoxy-D-ribulose 5-phosphate (R03509, EC 5.3.1.24). Catalysed by phosphoribosylanthranilate isomerase: trpF (BSU6051_22650).
Step 4: 1-(2-Carboxyphenylamino)-1-deoxy-D-ribulose 5-phosphate <=> Indoleglycerol phosphate. 1-(2-Carboxyphenylamino)-1-deoxy-D-ribulose 5-phosphate <=> Indoleglycerol phosphate + CO2 + H2O (R03508, EC 4.1.1.48). Catalysed by indole-3-glycerol phosphate synthase: trpC (BSU6051_22660).
Step 5: Indoleglycerol phosphate <=> L-Tryptophan. L-Serine + Indoleglycerol phosphate <=> L-Tryptophan + D-Glyceraldehyde 3-phosphate + H2O (R02722, EC 4.2.1.20). Catalysed by tryptophan synthase alpha chain: trpA (BSU6051_22630); tryptophan synthase beta chain: trpB (BSU6051_22640).

## De novo pyrimidine biosynthesis, glutamine (+ PRPP) => UMP (module M00051, partly present)
Step 1: L-Glutamine <=> Carbamoyl phosphate. 2 ATP + L-Glutamine + HCO3- + H2O <=> 2 ADP + Orthophosphate + L-Glutamate + Carbamoyl phosphate (R00575, EC 6.3.5.5). Catalysed by carbamoyl-phosphate synthase large subunit: carB (BSU6051_11240), pyrAB (BSU6051_15520); carbamoyl-phosphate synthase small subunit: carA (BSU6051_11230), pyrAA (BSU6051_15510).
Step 2: Carbamoyl phosphate <=> N-Carbamoyl-L-aspartate. Carbamoyl phosphate + L-Aspartate <=> Orthophosphate + N-Carbamoyl-L-aspartate (R01397, EC 2.1.3.2). Catalysed by aspartate carbamoyltransferase catalytic subunit: pyrB (BSU6051_15490).
Step 3: N-Carbamoyl-L-aspartate <=> (S)-Dihydroorotate. (S)-Dihydroorotate + H2O <=> N-Carbamoyl-L-aspartate (R01993, EC 3.5.2.3). Catalysed by dihydroorotase: pyrC (BSU6051_15500).
Step 4: (S)-Dihydroorotate <=> Orotate. (S)-Dihydroorotate + NAD+ <=> Orotate + H+ + NADH (R01869, EC 1.3.1.14). Catalysed by dihydroorotate dehydrogenase electron transfer subunit: pyrK (BSU6051_15530); dihydroorotate dehydrogenase (NAD+) catalytic subunit: pyrD (BSU6051_15540).
Step 5: Orotate + 5-Phospho-alpha-D-ribose 1-diphosphate <=> Orotidine 5'-phosphate. Orotidine 5'-phosphate + Diphosphate <=> Orotate + 5-Phospho-alpha-D-ribose 1-diphosphate (R01870, EC 2.4.2.10). Catalysed by orotate phosphoribosyltransferase: pyrE (BSU6051_15560).
Step 6: Orotidine 5'-phosphate <=> UMP. Orotidine 5'-phosphate <=> UMP + CO2 (R00965, EC 4.1.1.23). Catalysed by orotidine-5'-phosphate decarboxylase: pyrF (BSU6051_15550).

## Leucine degradation, leucine => acetoacetate + acetyl-CoA (module M00036, partly present)
Step 1: L-Leucine <=> 4-Methyl-2-oxopentanoate. L-Leucine + 2-Oxoglutarate <=> 4-Methyl-2-oxopentanoate + L-Glutamate (R01090, EC 2.6.1.42). Catalysed by branched-chain amino acid aminotransferase: ilvE, ilvK.
Step 2: 4-Methyl-2-oxopentanoate + Enzyme N6-(lipoyl)lysine => [Dihydrolipoyllysine-residue (2-methylpropanoyl)transferase] S-(3-methylbutanoyl)dihydrolipoyllysine. 4-Methyl-2-oxopentanoate + Thiamin diphosphate <=> 3-Methyl-1-hydroxybutyl-ThPP + CO2 (R07601, EC 1.2.4.4). Catalysed by 2-oxoisovalerate dehydrogenase E1 component subunit alpha: bkdAA (BSU6051_24050); 2-oxoisovalerate dehydrogenase E1 component subunit beta: bkdAB (BSU6051_24040). Then: 3-Methyl-1-hydroxybutyl-ThPP + Enzyme N6-(lipoyl)lysine <=> [Dihydrolipoyllysine-residue (2-methylpropanoyl)transferase] S-(3-methylbutanoyl)dihydrolipoyllysine + Thiamin diphosphate (R07602, EC 1.2.4.4). Catalysed by 2-oxoisovalerate dehydrogenase E1 component subunit alpha: bkdAA; 2-oxoisovalerate dehydrogenase E1 component subunit beta: bkdAB.
Step 3: [Dihydrolipoyllysine-residue (2-methylpropanoyl)transferase] S-(3-methylbutanoyl)dihydrolipoyllysine <=> 3-Methylbutanoyl-CoA + Enzyme N6-(dihydrolipoyl)lysine. 3-Methylbutanoyl-CoA + Enzyme N6-(dihydrolipoyl)lysine <=> CoA + [Dihydrolipoyllysine-residue (2-methylpropanoyl)transferase] S-(3-methylbutanoyl)dihydrolipoyllysine (R04097, EC 2.3.1.168). Catalysed by 2-oxoisovalerate dehydrogenase E2 component (dihydrolipoyl transacylase): bkdB (BSU6051_24030).
Step 4: Enzyme N6-(dihydrolipoyl)lysine <=> Enzyme N6-(lipoyl)lysine. Reaction R07618 (acoL, pdhD, lpdV), as in step 6 of module M00009.
Step 5: From the product of step 3: 3-Methylbutanoyl-CoA <=> 3-Methylcrotonyl-CoA. Reaction R04095. No gene is listed for this step.
Step 6: 3-Methylcrotonyl-CoA <=> 3-Methylglutaconyl-CoA. Reaction R04138. No gene is listed for this step.
Step 7: 3-Methylglutaconyl-CoA <=> (S)-3-Hydroxy-3-methylglutaryl-CoA. Reaction R02085. No gene is listed for this step.
Step 8: (S)-3-Hydroxy-3-methylglutaryl-CoA <=> Acetoacetate. (S)-3-Hydroxy-3-methylglutaryl-CoA <=> Acetyl-CoA + Acetoacetate (R01360, EC 4.1.3.4). Catalysed by hydroxymethylglutaryl-CoA lyase: yngG (BSU6051_18230).

## Purine degradation, xanthine => urea (module M00546, partly present)
Step 1: Xanthine <=> Urate. Reaction R02103 (pucD, pucC, pucE), as in step 7 of module M00958.
Step 2: Urate <=> 5-Hydroxyisourate. Urate + Oxygen + H2O <=> 5-Hydroxyisourate + Hydrogen peroxide (R02106, EC 1.7.3.3). Catalysed by urate oxidase / 2-oxo-4-hydroxy-4-carboxy-5-ureidoimidazoline decarboxylase: pucL (BSU6051_32450).
Step 3: 5-Hydroxyisourate <=> 5-Hydroxy-2-oxo-4-ureido-2,5-dihydro-1H-imidazole-5-carboxylate. 5-Hydroxyisourate + H2O <=> 5-Hydroxy-2-oxo-4-ureido-2,5-dihydro-1H-imidazole-5-carboxylate (R06601, EC 3.5.2.17). Catalysed by 5-hydroxyisourate hydrolase: pucM (BSU6051_32460).
Step 4: 5-Hydroxy-2-oxo-4-ureido-2,5-dihydro-1H-imidazole-5-carboxylate <=> (S)-Allantoin. 5-Hydroxy-2-oxo-4-ureido-2,5-dihydro-1H-imidazole-5-carboxylate <=> (S)-Allantoin + CO2 (R06604, EC 4.1.1.97). Catalysed by urate oxidase / 2-oxo-4-hydroxy-4-carboxy-5-ureidoimidazoline decarboxylase: pucL.
Step 5: (S)-Allantoin <=> Allantoate. (S)-Allantoin + H2O <=> Allantoate (R02425, EC 3.5.2.5). Catalysed by allantoinase: pucH (BSU6051_32410).
Step 6: Allantoate <=> Urea. Reaction R02422. No gene is listed for this step.

## Glucuronate degradation, glucuronate => pyruvate + glyceraldehyde-3P (module M00061, partly present)
Step 1: D-Glucuronate <=> D-Fructuronate (R01482, EC 5.3.1.12). Catalysed by glucuronate isomerase: uxaC.
Step 2: D-Fructuronate <=> D-Mannonate. Reaction R02454. No gene is listed for this step.
Step 3: D-Mannonate <=> 2-Dehydro-3-deoxy-D-gluconate. D-Mannonate <=> 2-Dehydro-3-deoxy-D-gluconate + H2O (R05606, EC 4.2.1.8). Catalysed by mannonate dehydratase: uxuA (BSU6051_12340).
Step 4: 2-Dehydro-3-deoxy-D-gluconate <=> 2-Dehydro-3-deoxy-6-phospho-D-gluconate. Reaction R01541 (kdgK), as in step 4 of module M00631.
Step 5: 2-Dehydro-3-deoxy-6-phospho-D-gluconate <=> Pyruvate + D-Glyceraldehyde 3-phosphate. Reaction R05605 (kdgA), as in step 5 of module M00631.

## Phenylalanine biosynthesis, chorismate => phenylpyruvate => phenylalanine (module M00024, partly present)
Step 1: Chorismate <=> Prephenate (R01715, EC 5.4.99.5). Catalysed by chorismate mutase: aroH (BSU6051_22690); chorismate mutase: yszB (BSU6051_27910); 3-deoxy-7-phosphoheptulonate synthase / chorismate mutase: aroA.
Step 2: Prephenate <=> Phenylpyruvate. Prephenate <=> Phenylpyruvate + H2O + CO2 (R01373, EC 4.2.1.51). Catalysed by prephenate dehydratase: pheA (BSU6051_27900).
Step 3: Phenylpyruvate <=> L-Phenylalanine. L-Phenylalanine + 2-Oxoglutarate <=> Phenylpyruvate + L-Glutamate (R00694, EC 2.6.1.1, 2.6.1.9). Catalysed by aspartate aminotransferase: aspB (BSU6051_22370); histidinol-phosphate aminotransferase: hisC; aspartate aminotransferase: yhdR (BSU6051_09570).

## Tyrosine biosynthesis, chorismate => HPP => tyrosine (module M00025, partly present)
Step 1: Chorismate <=> Prephenate. Reaction R01715 (aroH, yszB, aroA), as in step 1 of module M00024.
Step 2: Prephenate <=> 3-(4-Hydroxyphenyl)pyruvate. Prephenate + NAD+ <=> 3-(4-Hydroxyphenyl)pyruvate + CO2 + NADH + H+ (R01728, EC 1.3.1.12). Catalysed by prephenate dehydrogenase: tyrA (BSU6051_22610).
